One subsystem of Lactobacillus salivarius strain AH43324 (Tjmoutinho/Lactobacillus), a genome-scale metabolic model of Ligilactobacillus salivarius: 6 reactions and 7 genes.
The model file names no subsystems; reactions are grouped by the subsystem or pathway that their identifiers have in BiGG, VMH, KEGG or MetaCyc, so a group may be only a fragment of its pathway.

1. ATP:alpha-D-glucose-1-phosphate adenylyltransferase, EC 2.7.7.27
   ATP + Glucose-1-phosphate <-> PPi + ADPglucose  (cytosol)
   Genes: 1624__SBML_DOTFSBML_DOT__peg_._1221 and 1624__SBML_DOTFSBML_DOT__peg_._1222

2. alpha,alpha-Trehalose:orthophosphate beta-D-glucosyltransferase, EC 2.4.1.64
   Phosphate + TRHL <-> D-Glucose + beta-D-Glucose 1-phosphate  (cytosol)
   Genes: 1624__SBML_DOTFSBML_DOT__peg_._1208

3. Maltose:phosphate 1-beta-D-glucosyltransferase, EC 2.4.1.8
   Phosphate + Maltose <-> D-Glucose + beta-D-Glucose 1-phosphate  (cytosol)
   Genes: 1624__SBML_DOTFSBML_DOT__peg_._1208

4. alpha,alpha-Trehalose-6-phosphate phosphoglucohydrolase, EC 3.2.1.122, 3.2.1.93
   H2O + Trehalose 6-phosphate <-> D-Glucose + D-glucose-6-phosphate  (cytosol)
   Genes: 1624__SBML_DOTFSBML_DOT__peg_._1507 or 1624__SBML_DOTFSBML_DOT__peg_._1701

5. beta-D-Glucose 1-phosphate 1,6-phosphomutase, EC 5.4.2.6
   beta-D-Glucose 1-phosphate <-> beta-D-Glucose 6-phosphate  (cytosol)
   Genes: 1624__SBML_DOTFSBML_DOT__peg_._1207 or 1624__SBML_DOTFSBML_DOT__peg_._1207

6. 3-phospho-D-glyceroyl-phosphate:alpha-D-glucose-1-phosphate 6-phosphotransferase, EC 2.7.1.106
   H+ + Glucose-1-phosphate + 1,3-Bisphospho-D-glycerate <-> 3-Phosphoglycerate + alpha-D-glucose-1,6-biphosphate  (cytosol)
   Genes: 1624__SBML_DOTFSBML_DOT__peg_._784

Subsystem: Starch and sucrose metabolism